Pathway: Mycolic acid biosynthesis - Corynebacterium pseudotuberculosis CS_10
KEGG pathway cpsu00074
Organism: Corynebacterium pseudotuberculosis CS_10 (Prokaryotes > Bacteria > Actinomycetota > Corynebacterium)
Genes are placed on KEGG's reference pathway by orthology. The organism may not use every step.
Class: Metabolism > Lipid metabolism

Mycolic acid biosynthesis, meromycolic acid + alpha-carboxyacyl-CoA + trehalose => TMM => TDM/mAGP/GMM (module M00887, complete in this genome)
(1) Very-long-chain acyl-CoA => Very-long-chain alpha-carboxyacyl-CoA. ATP + Very-long-chain acyl-CoA + HCO3- <=> ADP + Orthophosphate + Very-long-chain alpha-carboxyacyl-CoA (R13256, EC 6.4.1.-). Catalysed by acetyl-CoA/propionyl-CoA/long-chain acyl-CoA carboxylase, biotin carboxylase, biotin carboxyl carrier protein: CPTB_00510; long-chain acyl-CoA carboxylase carboxyl transferase subunit: CPTB_01183; propionyl-CoA/long-chain acyl-CoA carboxylase carboxyl transferase subunit: CPTB_00497, CPTB_00498; acyl-CoA carboxylase epsilon subunit: CPTB_00500.
(2) New starting compound: Meromycolic acid => Meromycoloyl-[acp Pks13]. ATP + Meromycolic acid + Acyl-carrier protein <=> AMP + Diphosphate + Meromycoloyl-[acp Pks13] (R13274, EC 6.2.1.-). Catalysed by fatty acyl-AMP ligase FadD32: CPTB_01181.
(3) Meromycoloyl-[acp Pks13] + Very-long-chain alpha-carboxyacyl-CoA + alpha,alpha-Trehalose => Trehalose mycolic-beta-ketoester. Meromycoloyl-[acp] + Very-long-chain alpha-carboxyacyl-CoA + alpha,alpha-Trehalose <=> Trehalose mycolic-beta-ketoester + CoA + CO2 + Acyl-carrier protein (R13275). Catalysed by polyketide synthase 13: CPTB_01182.
(4) Trehalose mycolic-beta-ketoester => Trehalose monomycolate. Trehalose monomycolate + NADP+ <=> Trehalose mycolic-beta-ketoester + NADPH + H+ (R13276). Catalysed by mycolic acid reductase: CPTB_01522.
(5) Trehalose monomycolate => Trehalose dimycolate. 2 Trehalose monomycolate <=> alpha,alpha-Trehalose + Trehalose dimycolate (R13277, EC 2.3.1.122). Catalysed by diacylglycerol O-acyltransferase / trehalose O-mycolyltransferase / mycolyltransferase Ag85: CPTB_01176.
(6) From the product of step 4: Trehalose monomycolate => mAGP. Trehalose monomycolate + AGP <=> alpha,alpha-Trehalose + mAGP (R13278, EC 2.3.1.-). Catalysed by diacylglycerol O-acyltransferase / trehalose O-mycolyltransferase / mycolyltransferase Ag85: CPTB_01176.
(7) From the product of step 4: Trehalose monomycolate + D-Glucose => Glucose monomycolate. Trehalose monomycolate + D-Glucose <=> alpha,alpha-Trehalose + Glucose monomycolate (R13280, EC 2.3.1.-). Catalysed by diacylglycerol O-acyltransferase / trehalose O-mycolyltransferase / mycolyltransferase Ag85: CPTB_01176.

Further reactions
Acetyl-CoA => Malonyl-CoA. ATP + Acetyl-CoA + HCO3- <=> ADP + Orthophosphate + Malonyl-CoA (R00742, EC 6.4.1.2). Catalysed by acetyl-CoA/propionyl-CoA/long-chain acyl-CoA carboxylase, biotin carboxylase, biotin carboxyl carrier protein: CPTB_00510.
Malonyl-CoA + Acyl-carrier protein => Malonyl-[acyl-carrier protein]. Malonyl-CoA + Acyl-carrier protein <=> CoA + Malonyl-[acyl-carrier protein] (R01626, EC 2.3.1.-). Catalysed by fatty acid synthase, bacteria type: CPTB_01511.
Apo-[acyl-carrier protein] => Acyl-carrier protein. CoA + Apo-[acyl-carrier protein] <=> Adenosine 3',5'-bisphosphate + Acyl-carrier protein (R01625, EC 2.7.8.7). Catalysed by holo-[acyl-carrier protein] synthase: CPTB_01512; enterobactin synthetase component D / holo-[acyl-carrier protein] synthase: CPTB_01910.

Other genes on the map
CPTB_01668: hypothetical protein [K02078]

Modules complete in this genome
Mycolic acid biosynthesis, meromycolic acid + alpha-carboxyacyl-CoA + trehalose => TMM => TDM/mAGP/GMM (M00887)
